AGORA2 Bacillus thuringiensis serovar kurstaki str HD73: Tetrahydrobiopterin metabolism
Organism: Bacillus thuringiensis serovar kurstaki str HD73
4 reactions and 4 genes.

- GTP + H2O -> 7,8-dihydroneopterin 3-triphosphate(4-) + Formate + H+ in the cytosol. GTP Cyclohydrolase I (EC 3.5.4.16), encoded by 1279365.3.1736_1.peg. Rhea 17476; KEGG R00424; MetaNetX MNXR100453.
- 4a-hydroxytetrahydrobiopterin -> 6,7-dihydrobiopterin + H2O in the cytosol. Tetrahydrobiopterin-4A-Carbinolamine Dehydratase, encoded by HD73_RS23230. MetaNetX MNXR104802.
- 6,7-dihydrobiopterin + H+ + NADH -> NAD+ + 5,6,7,8-tetrahydrobiopterin in the cytosol. 6, 7-Dihydropteridine Reductase (EC 1.5.1.34), encoded by HD73_RS14810 or HD73_RS17850. MetaNetX MNXR97436.
- 6,7-dihydrobiopterin + H+ + NADPH -> NADP+ + 5,6,7,8-tetrahydrobiopterin in the cytosol. NADPH:6, 7-Dihydropteridine Oxidoreductase Ec:1.5.1.34, encoded by HD73_RS17850 or HD73_RS14810. MetaNetX MNXR105334.

Genes: HD73_RS14810, HD73_RS17850, 1279365.3.1736_1.peg, HD73_RS23230